One subsystem of BPE_RA2 (Devlin-Moyer/macaw), a genome-scale metabolic model of an organism or community that the file does not name: 36 reactions and 38 genes.

- L-Arginine <=> CO2 + Agmatine in the system. L-arginine carboxy-lyase (agmatine-forming) (EC 4.1.1.19), encoded by BP0190.
- H2O + Agmatine <=> Urea + Putrescine in the system. Agmatine amidinohydrolase (EC 3.5.3.11), encoded by BP1531.
- H2O + 4-Guanidinobutanoate <=> Urea + 4-Aminobutanoate in the system. 4-Guanidinobutanoate amidinohydrolase (EC 3.5.3.7), encoded by BP1531.
- H2O + NADP+ + 4-Aminobutyraldehyde <=> NADPH + H+ + 4-Aminobutanoate in the system. 4-Aminobutyraldehyde:NAD+ oxidoreductase (EC 1.2.1.3), encoded by BP0465 or BP0207 or BP0919.
- H2O + NAD+ + 4-Aminobutyraldehyde <=> NADH + H+ + 4-Aminobutanoate in the system. 4-aminobutanal:NAD+ 1-oxidoreductase; (EC 1.2.1.3, 1.2.1.19, 1.2.1.-), encoded by BP2303 or BP0465 or BP0207 or BP0919.
- 2-Oxoglutarate + Putrescine <=> L-Glutamate + 4-Aminobutyraldehyde in the system. putrescine:2-oxoglutarate aminotransferase (EC 2.6.1.29, 2.6.1.82), encoded by BP2218.
- ATP + L-Glutamate <=> ADP + L-Glutamyl 5-phosphate in the system. ATP:L-glutamate 5-phosphotransferase (EC 2.7.2.11), encoded by BP0746.
- NADP+ + Orthophosphate + L-Glutamate 5-semialdehyde <=> NADPH + H+ + L-Glutamyl 5-phosphate in the system. L-glutamate-5-semialdehyde:NADP+ 5-oxidoreductase (phosphorylating) (EC 1.2.1.41), encoded by BP2041.
- H2O + NAD+ + L-Glutamate 5-semialdehyde <=> NADH + L-Glutamate + H+ in the system. L-glutamate gamma-semialdehyde:NAD+ oxidoreductase (EC 1.2.1.88), encoded by BP2749 or BP0429.
- 2-Oxoglutarate + L-Ornithine <=> L-Glutamate + L-Glutamate 5-semialdehyde in the system. L-Ornithine:2-oxo-acid aminotransferase (EC 2.6.1.13), encoded by BP0539.
- 2-Oxoglutarate + L-erythro-4-Hydroxyglutamate <=> L-Glutamate + (4R)-4-Hydroxy-2-oxoglutarate in the system. L-erythro-4-hydroxyglutamate:2-oxoglutarate aminotransferase (EC 2.6.1.1, 2.6.1.23), encoded by BP1185 or BP1062 or BP1795 or BP2858.
- D-Aspartate + (4R)-4-Hydroxy-2-oxoglutarate <=> Oxaloacetate + L-erythro-4-Hydroxyglutamate in the system. D-aspartate:2-oxoglutarate aminotransferase (EC 2.6.1.21), encoded by BP0103 or BP0769.
- 2 H2O + NAD+ + L-1-Pyrroline-3-hydroxy-5-carboxylate <=> NADH + H+ + L-erythro-4-Hydroxyglutamate in the system. L-1-pyrroline-3-hydroxy-5-carboxylate:NAD+ oxidoreductase (EC 1.2.1.88), encoded by BP2749 or BP0429.
- 2 H2O + NADP+ + L-1-Pyrroline-3-hydroxy-5-carboxylate <=> NADPH + H+ + L-erythro-4-Hydroxyglutamate in the system. L-1-pyrroline-3-hydroxy-5-carboxylate:NADP+ oxidoreductase (EC 1.2.1.88), encoded by BP2749 or BP0429.
- Pyruvate + Putrescine <=> L-Alanine + 4-Aminobutyraldehyde in the system. putrescine:pyruvate aminotransferase (EC 2.6.1.-), encoded by BP2218.
- NADPH + H+ + Putrescine + L-Aspartate 4-semialdehyde <=> H2O + NADP+ + Carboxyspermidine in the system. carboxyspermidine:NADP+ oxidoreductase (EC 1.5.1.43), encoded by BP0732.
- Carboxyspermidine <=> CO2 + Spermidine in the system. carboxyspermidine carboxy-lyase (spermidine-forming) (EC 4.1.1.96), encoded by BP0731.
- L-Ornithine <=> Ammonia + L-Proline in the system. L-ornithine ammonia-lyase (cyclizing; L-proline-forming) (EC 4.3.1.12), encoded by BP1505 or BP0354.
- NAD+ + L-Proline <=> NADH + H+ + (S)-1-Pyrroline-5-carboxylate in the system. L-Proline:NAD+ 5-oxidoreductase (EC 1.5.1.2), encoded by BP1280.
- NADP+ + L-Proline <=> NADPH + H+ + (S)-1-Pyrroline-5-carboxylate in the system. L-Proline:NADP+ 5-oxidoreductase (EC 1.5.1.2), encoded by BP1280.
- L-Proline + Quinone <=> (S)-1-Pyrroline-5-carboxylate + Hydroquinone (C15603) in the system. L-proline:quinone oxidoreductase (EC 1.5.5.2), encoded by BP2749.
- NADH + H+ + 1-Pyrroline-2-carboxylate => NAD+ + L-Proline in the system. L-proline:NAD+ 2-oxidoreductase (EC 1.5.1.1, 1.5.1.49), encoded by BP1505.
- NADPH + H+ + 1-Pyrroline-2-carboxylate => NADP+ + L-Proline in the system. L-proline:NADP+ 2-oxidoreductase (EC 1.5.1.1, 1.5.1.21, 1.5.1.49), encoded by BP1505.
- H2O + NAD+ + 4-Guanidinobutanal <=> NADH + H+ + 4-Guanidinobutanoate in the system. 4-Guanidinobutanal:NAD+ 1-oxidoreductase (EC 1.2.1.54), encoded by BP2303 or BP0465.
- H2O + 4-Guanidinobutanamide => Ammonia + 4-Guanidinobutanoate in the system. 4-Guanidinobutanamide amidohydrolase (EC 3.5.1.4), encoded by BP0487 or BP0130 or BP2039 or BP3713 or BP0722 or BP2875.
- 2 H2O + ATP + N-Methylhydantoin <=> ADP + Orthophosphate + N-Carbamoylsarcosine in the system. N-Methylimidazolidine-2,4-dione amidohydrolase (ATP-hydrolysing) (EC 3.5.2.14), encoded by BP0753 or BP0822 or BP0821 or BP0754.
- NAD+ + Hydroxyproline <=> NADH + H+ + L-1-Pyrroline-3-hydroxy-5-carboxylate in the system. trans-4-Hydroxy-L-proline:NAD+ 5-oxidoreductase (EC 1.5.1.2), encoded by BP1280.
- NADP+ + Hydroxyproline <=> NADPH + H+ + L-1-Pyrroline-3-hydroxy-5-carboxylate in the system. trans-4-Hydroxy-L-proline:NADP+ 5-oxidoreductase (EC 1.5.1.2), encoded by BP1280.
- H2O + Oxygen + N-Acetylputrescine <=> Ammonia + Hydrogen peroxide + N4-Acetylaminobutanal in the system. N-Acetylputrescine:oxygen oxidoreductase(deaminating)(flavin-containing) (EC 1.4.3.4), encoded by BP2602.
- H2O + NAD+ + N4-Acetylaminobutanal <=> NADH + H+ + 4-Acetamidobutanoate in the system. N4-Acetylaminobutanal:NAD+ oxidoreductase (EC 1.2.1.3), encoded by BP0465 or BP0207 or BP0919.
- H2O + NAD+ + L-4-Hydroxyglutamate semialdehyde => NADH + H+ + L-erythro-4-Hydroxyglutamate in the system. L-erythro-4-Hydroxyglutamate:NAD+ oxidoreductase (EC 1.2.1.88), encoded by BP2749 or BP0429.
- H2O + Oxygen + gamma-L-Glutamylputrescine <=> Ammonia + Hydrogen peroxide + gamma-Glutamyl-gamma-aminobutyraldehyde in the system. rxn05124 (EC 1.4.3.-), encoded by BP0543 or BP0820 or BP3109 or BP3677.
- H2O + NAD+ + gamma-Glutamyl-gamma-aminobutyraldehyde <=> NADH + H+ + 4-(L-gamma-Glutamylamino)butanoate in the system. rxn05126 (EC 1.2.1.-), encoded by BP2303 or BP0465 or BP0919.
- H2O + NADP+ + gamma-Glutamyl-gamma-aminobutyraldehyde <=> NADPH + H+ + 4-(L-gamma-Glutamylamino)butanoate in the system. gamma-glutamyl-gamma aminobutyric acid dehydrogenase (EC 1.2.1.-), encoded by BP2303 or BP0465 or BP0919.
- NADPH + H+ + L-Aspartate 4-semialdehyde + 1,3-Diaminopropane => H2O + NADP+ + Carboxynorspermidine in the system. carboxynorspermidine:NADP+ oxidoreductase (EC 1.5.1.43), encoded by BP0732.
- Carboxynorspermidine => CO2 + Norspermidine in the system. carboxynorspermidine carboxy-lyase (norspermidine-forming) (EC 4.1.1.96), encoded by BP0731.

Genes: BP0746, BP2749, BP0429, BP0190, BP0539, BP1505, BP0354, BP2218, BP1531, BP1280, BP0465, BP0207, BP0919, BP2303, BP0487, BP0130, BP2039, BP3713, BP0722, BP2875, BP0753, BP0822, BP0821, BP0754, BP2041, BP2602, BP1185, BP1062, BP1795, BP2858, BP0103, BP0769, BP0543, BP0820, BP3109, BP3677, BP0732, BP0731

Subsystem: Arginine and proline metabolism